Metabolic pathways - Vitis vinifera (wine grape) (part 10 of 13)
KEGG pathway vvi01100
Organism: Vitis vinifera (wine grape) (Eukaryotes > Plants > Eudicots > Grape family)
Genes are placed on KEGG's reference pathway by orthology. The organism may not use every step.

## Further reactions
- Protochlorophyllide <=> Chlorophyllide. Chlorophyllide + NADP+ <=> Protochlorophyllide + NADPH + H+ (R03845, EC 1.3.1.33). Catalysed by protochlorophyllide reductase: 100241491, 100255647.
- Chlorophyllide <=> Chlorophyll a. Chlorophyll a + H2O <=> Chlorophyllide + Phytol (R05618, EC 3.1.1.14). Catalysed by chlorophyllase: 100243499, 100244179, 100248634, 100249336, 100252835, 100853040.
- Chlorophyllide <=> Chlorophyll a. Chlorophyllide + Phytyl diphosphate <=> Chlorophyll a + Diphosphate (R06284, EC 2.5.1.62). Catalysed by chlorophyll/bacteriochlorophyll a synthase: 100250669.
- Chlorophyllide <=> 7(1)-Hydroxychlorophyllide a. Chlorophyllide + Oxygen + NADPH + H+ <=> 7(1)-Hydroxychlorophyllide a + H2O + NADP+ (R08203, EC 1.14.13.122). Catalysed by chlorophyllide a oxygenase: 100247245.
- 7(1)-Hydroxychlorophyllide a <=> Chlorophyllide b. 7(1)-Hydroxychlorophyllide a + Oxygen + NADPH + H+ <=> Chlorophyllide b + 2 H2O + NADP+ (R08204, EC 1.14.13.122). Catalysed by chlorophyllide a oxygenase: 100247245.
- 7(1)-Hydroxychlorophyllide a <=> Chlorophyllide b. 7(1)-Hydroxychlorophyllide a + NAD+ <=> Chlorophyllide b + NADH + H+ (R08914, EC 1.1.1.294). Catalysed by chlorophyll(ide) b reductase: 100259397, 100265035.
- 7(1)-Hydroxychlorophyllide a <=> Chlorophyllide b. 7(1)-Hydroxychlorophyllide a + NADP+ <=> Chlorophyllide b + NADPH + H+ (R08915, EC 1.1.1.294). Catalysed by chlorophyll(ide) b reductase: 100259397, 100265035.
- Divinylprotochlorophyllide <=> Protochlorophyllide. Divinylprotochlorophyllide + NADPH + H+ <=> Protochlorophyllide + NADP+ (R06896, EC 1.3.1.75). Catalysed by divinyl chlorophyllide a 8-vinyl-reductase: 100244223.
- Heme <=> Heme O. Heme + H2O + trans,trans-Farnesyl diphosphate <=> Heme O + Diphosphate (R07411, EC 2.5.1.141). Catalysed by heme o synthase: 100261621.
- Heme O <=> Heme A. Heme O + H2O + 2 Acceptor <=> Heme A + 2 Reduced acceptor (R07412, EC 1.17.99.9). Catalysed by heme a synthase: 100251414.
- Heme <=> Biliverdin. Heme + 6 Reduced ferredoxin + 3 Oxygen + 6 H+ <=> Biliverdin + Fe2+ + CO + 6 Oxidized ferredoxin + 3 H2O (R11579, EC 1.14.15.20). Catalysed by heme oxygenase (biliverdin-producing, ferredoxin): 100249078.
- L-Proline <=> Hydroxyproline. L-Proline + 2-Oxoglutarate + Oxygen <=> Hydroxyproline + Succinate + CO2 (R01252, EC 1.14.11.2). Catalysed by prolyl 4-hydroxylase: 100241153, 100242241, 100244673, 100245913, 100252283, 100252286, 100254198, 100256084, 100266991.
- Hydroxyproline <=> L-1-Pyrroline-3-hydroxy-5-carboxylate. Hydroxyproline + NAD+ <=> L-1-Pyrroline-3-hydroxy-5-carboxylate + NADH + H+ (R03291, EC 1.5.1.2). Catalysed by pyrroline-5-carboxylate reductase: 100852984.
- Hydroxyproline <=> L-1-Pyrroline-3-hydroxy-5-carboxylate. Hydroxyproline + NADP+ <=> L-1-Pyrroline-3-hydroxy-5-carboxylate + NADPH + H+ (R03293, EC 1.5.1.2). Catalysed by pyrroline-5-carboxylate reductase: 100852984.
- alpha-D-Ribose 1-phosphate <=> D-Ribose 5-phosphate (R01057, EC 5.4.2.2). Catalysed by phosphoglucomutase: 100247590, 100266376.
- UMP <=> UTP. UTP + H2O <=> UMP + Diphosphate (R00662, EC 3.6.1.9). Catalysed by ectonucleotide pyrophosphatase/phosphodiesterase family member 1/3: 100255983.
- UMP <=> Uridine. UMP + H2O <=> Uridine + Orthophosphate (R00963, EC 3.1.3.5). Catalysed by 5'/3'-nucleotidase: 100242666, 100242981, 100245780.
- UMP <=> Uracil. UMP + Diphosphate <=> Uracil + 5-Phospho-alpha-D-ribose 1-diphosphate (R00966, EC 2.4.2.9). Catalysed by uracil phosphoribosyltransferase: 100261300.
- UMP <=> Uridine. UTP + Uridine <=> UDP + UMP (R00967). Catalysed by uridine kinase: 100243884, 100257633, 100257659, 100257790, 100259975, 100264631, 100266718.
- UMP <=> Uridine. GTP + Uridine <=> GDP + UMP (R00968, EC 2.7.1.48). Catalysed by uridine kinase: 100243884, 100257633, 100257659, 100257790, 100259975, 100264631, 100266718.
- UMP <=> Uridine. ITP + Uridine <=> IDP + UMP (R00970). Catalysed by uridine kinase: 100243884, 100257633, 100257659, 100257790, 100259975, 100264631, 100266718.
- UMP <=> Uridine. dGTP + Uridine <=> dGDP + UMP (R01880). Catalysed by uridine kinase: 100243884, 100257633, 100257659, 100257790, 100259975, 100264631, 100266718.
- UMP <=> Uridine. dTTP + Uridine <=> dTDP + UMP (R02097). Catalysed by uridine kinase: 100243884, 100257633, 100257659, 100257790, 100259975, 100264631, 100266718.
- UMP <=> Uridine. dCTP + Uridine <=> dCDP + UMP (R02327). Catalysed by uridine kinase: 100243884, 100257633, 100257659, 100257790, 100259975, 100264631, 100266718.
- UMP <=> Uridine. dUTP + Uridine <=> dUDP + UMP (R02332). Catalysed by uridine kinase: 100243884, 100257633, 100257659, 100257790, 100259975, 100264631, 100266718.
- Riboflavin <=> FMN. FMN + H2O <=> Riboflavin + Orthophosphate (R00548, EC 3.1.3.102, 3.1.3.2). Catalysed by tartrate-resistant acid phosphatase type 5: 100261163; FMN hydrolase / 5-amino-6-(5-phospho-D-ribitylamino)uracil phosphatase: 100261651; riboflavin kinase / FMN hydrolase: 100253969, 100259105, 100854313.
- FAD <=> FMN. FAD + H2O <=> AMP + FMN (R00160, EC 3.6.1.18, 3.6.1.9). Catalysed by ectonucleotide pyrophosphatase/phosphodiesterase family member 1/3: 100255983; ADP-ribose/FAD diphosphatase: 100245297.
- Thiamin diphosphate <=> Thiamin monophosphate. Thiamin diphosphate + H2O <=> Thiamin monophosphate + Orthophosphate (R00615, EC 3.6.1.15, 3.6.1.-). Catalysed by nucleoside-triphosphatase: 100255709; ribosome biogenesis GTPase / thiamine phosphate phosphatase: 100247229.
- Thiamin diphosphate <=> Thiamin triphosphate. Thiamin diphosphate + ADP <=> Thiamin triphosphate + AMP (R11319, EC 2.7.4.3). Catalysed by adenylate kinase: 100240759, 100245612, 100256872, 100259523, 100261051, 100853175, 104881081.
- 1-Phosphatidyl-D-myo-inositol <=> Inositol 1-phosphate. 1-Phosphatidyl-D-myo-inositol + H2O <=> Inositol 1-phosphate + 1,2-Diacyl-sn-glycerol (R03332, EC 3.1.4.11, 3.1.4.3). Catalysed by phospholipase C: 100244850, 100250203, 100253773, 100267995; phosphatidylinositol phospholipase C, delta: 100241574, 100243703, 100246006, 100248420, 100255373, 100267383, 100853282.
- Inositol 1-phosphate <=> myo-Inositol. Inositol 1-phosphate + H2O <=> myo-Inositol + Orthophosphate (R01185, EC 3.1.3.25). Catalysed by myo-inositol-1(or 4)-monophosphatase: 100249170; inositol-phosphate phosphatase / L-galactose 1-phosphate phosphatase: 100241840; inositol-phosphate phosphatase / L-galactose 1-phosphate phosphatase / histidinol-phosphatase: 100260677.
- myo-Inositol + CDP-diacylglycerol <=> 1-Phosphatidyl-D-myo-inositol. CDP-diacylglycerol + myo-Inositol <=> CMP + 1-Phosphatidyl-D-myo-inositol (R01802, EC 2.7.8.11). Catalysed by CDP-diacylglycerol--inositol 3-phosphatidyltransferase: 100255504.
- 1-Phosphatidyl-D-myo-inositol <=> 1-Phosphatidyl-1D-myo-inositol 3-phosphate. ATP + 1-Phosphatidyl-D-myo-inositol <=> ADP + 1-Phosphatidyl-1D-myo-inositol 3-phosphate (R03362, EC 2.7.1.137). Catalysed by phosphatidylinositol 3-kinase: 100263708.
- 1-Phosphatidyl-D-myo-inositol <=> 1-Phosphatidyl-1D-myo-inositol 3-phosphate. 1-Phosphatidyl-1D-myo-inositol 3-phosphate + H2O <=> 1-Phosphatidyl-D-myo-inositol + Orthophosphate (R03363, EC 3.1.3.67). Catalysed by phosphatidylinositol-3,4,5-trisphosphate 3-phosphatase and dual-specificity protein phosphatase PTEN: 100246943, 100254134, 100259289.
- 1-Phosphatidyl-D-myo-inositol <=> 1-Phosphatidyl-1D-myo-inositol 4-phosphate. 1-Phosphatidyl-1D-myo-inositol 4-phosphate + H2O <=> 1-Phosphatidyl-D-myo-inositol + Orthophosphate (R11680, EC 3.1.3.-). Catalysed by phosphatidylinositol 4-phosphatase: 100248745, 100267852.
- (GlcN)1 (Ino(acyl)-P)1 (Man)4 (EtN)1 (P)1 <=> (GlcN)1 (Ino(acyl)-P)1 (Man)4 (EtN)2 (P)2. Phosphatidylethanolamine + G00140 <=> 1,2-Diacyl-sn-glycerol + G00141 (R05923, EC 2.7.-.-). Catalysed by GPI ethanolamine phosphate transferase 2/3 subunit F: 100854287; GPI ethanolamine phosphate transferase 3 subunit O: 100260162.
- (GlcN)1 (Ino(acyl)-P)1 (Man)4 (EtN)2 (P)2 <=> (GlcN)1 (Ino(acyl)-P)1 (Man)4 (EtN)3 (P)3. Phosphatidylethanolamine + G00141 <=> 1,2-Diacyl-sn-glycerol + G00151 (R05924, EC 2.7.-.-). Catalysed by GPI ethanolamine phosphate transferase 2/3 subunit F: 100854287; ethanolamine phosphate transferase 2 subunit G: 104878677.
- Menaquinone <=> Menaquinol. Menaquinone + H+ + NADH <=> Menaquinol + NAD+ (R02964, EC 1.6.5.2). Catalysed by NAD(P)H dehydrogenase (quinone): 100232919, 100241452, 100247950, 100257247, 100258625, 100853785.
- 2-Polyprenyl-6-methoxyphenol <=> 2-Polyprenyl-6-methoxy-1,4-benzoquinone. 2-Polyprenyl-6-methoxyphenol + Oxygen <=> 2-Polyprenyl-6-methoxy-1,4-benzoquinone + H2O (R08773, EC 1.14.13.-). Catalysed by 4-hydroxy-3-polyprenylbenzoate 5-hydroxylase / 2-methoxy-6-polyprenylphenol 4-hydroxylase: 100248856.
- 2-Polyprenyl-6-methoxy-1,4-benzoquinone <=> 2-Polyprenyl-3-methyl-6-methoxy-1,4-benzoquinone. 2-Polyprenyl-6-methoxy-1,4-benzoquinone + S-Adenosyl-L-methionine <=> 2-Polyprenyl-3-methyl-6-methoxy-1,4-benzoquinone + S-Adenosyl-L-homocysteine (R08774). Catalysed by 2-methoxy-6-polyprenyl-1,4-benzoquinol methylase: 100245886.
- L-Homocysteine <=> L-Methionine. S-Methyl-L-methionine + L-Homocysteine <=> 2 L-Methionine (R11063, EC 2.1.1.10). Catalysed by homocysteine S-methyltransferase: 100247323, 100264835, 100852835.
- UDP-N-acetylmuramoyl-L-alanyl-D-glutamyl-6-carboxy-L-lysyl-D-alanyl-D-alanine <=> Undecaprenyl-diphospho-N-acetylmuramoyl-L-alanyl-D-glutamyl-meso-2,6-diaminopimeloyl-D-alanyl-D-alanine. UDP-N-acetylmuramoyl-L-alanyl-D-glutamyl-6-carboxy-L-lysyl-D-alanyl-D-alanine + di-trans,poly-cis-Undecaprenyl phosphate <=> UMP + Undecaprenyl-diphospho-N-acetylmuramoyl-L-alanyl-D-glutamyl-meso-2,6-diaminopimeloyl-D-alanyl-D-alanine (R05630, EC 2.7.8.13). Catalysed by phospho-N-acetylmuramoyl-pentapeptide-transferase: 109121463.
- Undecaprenyl-diphospho-N-acetylmuramoyl-L-alanyl-D-glutamyl-meso-2,6-diaminopimeloyl-D-alanyl-D-alanine <=> Undecaprenyl-diphospho-N-acetylmuramoyl-(N-acetylglucosamine)-L-alanyl-D-glutamyl-meso-2,6-diaminopimeloyl-D-alanyl-D-alanine. Undecaprenyl-diphospho-N-acetylmuramoyl-L-alanyl-D-glutamyl-meso-2,6-diaminopimeloyl-D-alanyl-D-alanine + UDP-N-acetyl-alpha-D-glucosamine <=> Undecaprenyl-diphospho-N-acetylmuramoyl-(N-acetylglucosamine)-L-alanyl-D-glutamyl-meso-2,6-diaminopimeloyl-D-alanyl-D-alanine + UDP (R05032, EC 2.4.1.227). Catalysed by UDP-N-acetylglucosamine--N-acetylmuramyl-(pentapeptide) pyrophosphoryl-undecaprenol N-acetylglucosamine transferase: 100242239.
- UDP-glucose <=> D-Glucose 1-phosphate. UDP-glucose + H2O <=> UMP + D-Glucose 1-phosphate (R00287, EC 3.6.1.9). Catalysed by ectonucleotide pyrophosphatase/phosphodiesterase family member 1/3: 100255983.
- Sucrose <=> D-Glucose + D-Fructose. Sucrose + H2O <=> D-Fructose + D-Glucose (R00801, EC 3.2.1.20, 3.2.1.26). Catalysed by alpha-glucosidase: 100259567, 100264744; beta-fructofuranosidase: CWINV (100232951), 100241232, 100256970, 100263168.
- alpha,alpha-Trehalose <=> D-Glucose. alpha,alpha-Trehalose + H2O <=> 2 D-Glucose (R00010, EC 3.2.1.28). Catalysed by alpha,alpha-trehalase: 100246241.
- UDP-glucose <=> Sucrose. UDP-glucose + D-Fructose <=> UDP + Sucrose (R00806, EC 2.4.1.13). Catalysed by sucrose synthase: 100243135, 100249279, 100252799, 100266759, 100267606.
- UDP-glucose <=> alpha,alpha'-Trehalose 6-phosphate. UDP-glucose + alpha-D-Glucose 6-phosphate <=> UDP + alpha,alpha'-Trehalose 6-phosphate (R02737, EC 2.4.1.15). Catalysed by trehalose 6-phosphate synthase/phosphatase: 100246842, 100251811, 100252552, 100253824, 100255459, 100255689, 100259175, 100265140, 100265802.
- alpha,alpha'-Trehalose 6-phosphate <=> alpha,alpha-Trehalose. alpha,alpha'-Trehalose 6-phosphate + H2O <=> alpha,alpha-Trehalose + Orthophosphate (R02778, EC 3.1.3.12). Catalysed by trehalose 6-phosphate phosphatase: 100243648, 100248172, 100251837, 100254004, 100258645, RAMOSA3 (100258773); trehalose 6-phosphate synthase/phosphatase: 100246842, 100251811, 100252552, 100253824, 100255459, 100255689, 100259175, 100265140, 100265802.
- Cellobiose <=> D-Glucose. Cellobiose + H2O <=> 2 D-Glucose (R00306, EC 3.2.1.21). Catalysed by beta-glucosidase: BG1, 100241205, 100245197, 100247567, 100247598, 100249344, 100250160, 100252190, 100252705, 100254458, 100255329, 100257320, 100259574, 100260409, 100260663, 100266625, 100267338; beta-glucosidase: 100246224, 100247643, 100254789, 100255282, 100256480, 100257904, 100267983, 100268012; beta-glucosidase: 100243556, 100250218, 100255914, 100267558, 104877310.
- Cellulose <=> Cellodextrin. Cellulose + H2O <=> Cellulose + Cellodextrin (R11307, EC 3.2.1.4). Catalysed by endoglucanase: 100232904, 100243756, 100243909, 100245045, 100246784, 100248251, 100249062, 100250178, 100251838, 100251926, 100257079, 100257176, 100257462, 100259874, 100260645, 100262188, 100267334, 100267356, 100267914, 109123547.
- Cellodextrin <=> Cellobiose. Cellodextrin + (n-2) H2O <=> (n-2) D-Glucose + Cellobiose (R02887, EC 3.2.1.21). Catalysed by beta-glucosidase: BG1, 100241205, 100245197, 100247567, 100247598, 100249344, 100250160, 100252190, 100252705, 100254458, 100255329, 100257320, 100259574, 100260409, 100260663, 100266625, 100267338; beta-glucosidase: 100246224, 100247643, 100254789, 100255282, 100256480, 100257904, 100267983, 100268012; beta-glucosidase: 100243556, 100250218, 100255914, 100267558, 104877310.
- Cellodextrin <=> Cellobiose (R11308, EC 3.2.1.4). Catalysed by endoglucanase: 100232904, 100243756, 100243909, 100245045, 100246784, 100248251, 100249062, 100250178, 100251838, 100251926, 100257079, 100257176, 100257462, 100259874, 100260645, 100262188, 100267334, 100267356, 100267914, 109123547.
- 1,3-beta-D-Glucan <=> D-Glucose. 1,3-beta-D-Glucan + H2O <=> D-Glucose + 1,3-beta-D-Glucan (R00308, EC 3.2.1.39). Catalysed by glucan endo-1,3-beta-glucosidase 1/2/3: 100250285, 100251445, 100256139; glucan endo-1,3-beta-glucosidase 4: 100255211; glucan endo-1,3-beta-glucosidase 5/6: 100251609.
- beta-D-Glucoside <=> D-Glucose. beta-D-Glucoside + H2O <=> D-Glucose + ROH (R03527, EC 3.2.1.21). Catalysed by beta-glucosidase: BG1, 100241205, 100245197, 100247567, 100247598, 100249344, 100250160, 100252190, 100252705, 100254458, 100255329, 100257320, 100259574, 100260409, 100260663, 100266625, 100267338; beta-glucosidase: 100246224, 100247643, 100254789, 100255282, 100256480, 100257904, 100267983, 100268012; beta-glucosidase: 100243556, 100250218, 100255914, 100267558, 104877310.
- UDP-glucuronate <=> UDP-apiose. UDP-glucuronate <=> UDP-apiose + CO2 (R01386). Catalysed by UDP-apiose/xylose synthase: 100246816, 100248193, 100262362.
- D-Glucuronolactone <=> D-Glucarate. D-Glucuronolactone + NAD+ + 2 H2O <=> D-Glucarate + NADH + H+ (R02957, EC 1.2.1.3). Catalysed by aldehyde dehydrogenase (NAD+): 100247106, 100248915, 100253650, 100259296, 100262043, 100262805, 100266331, 100267386; aldehyde dehydrogenase family 7 member A1: 100252622, 100261802.
- O-Succinyl-L-homoserine <=> 2-Oxobutanoate. O-Succinyl-L-homoserine + H2O <=> 2-Oxobutanoate + Succinate + Ammonia (R00999, EC 2.5.1.48). Catalysed by cystathionine gamma-synthase: 100267880.
- O-Succinyl-L-homoserine <=> L-Homocysteine. O-Succinyl-L-homoserine + Hydrogen sulfide <=> L-Homocysteine + Succinate (R01288, EC 2.5.1.48). Catalysed by cystathionine gamma-synthase: 100267880.
- (GlcNAc)3 (LFuc)1 (Man)3 (Asn)1 <=> (GlcNAc)3 (LFuc)2 (Man)3. GDP-L-fucose + G10770 <=> GDP + G05477 (R11318, EC 2.4.1.214). Catalysed by glycoprotein 3-alpha-L-fucosyltransferase: 100255469.
- (GlcNAc)4 (Man)3 (Asn)1 <=> (GlcNAc)4 (Man)3 (Xyl)1 (Asn)1. UDP-D-xylose + G00015 <=> UDP + G00179 (R06016, EC 2.4.2.38). Catalysed by glycoprotein 2-beta-D-xylosyltransferase: 100232898.
- (GlcNAc)4 (Man)3 (Xyl)1 (Asn)1 <=> (GlcNAc)4 (LFuc)1 (Man)3 (Xyl)1 (Asn)1. GDP-L-fucose + G00179 <=> GDP + G13056 (R09318, EC 2.4.1.214). Catalysed by glycoprotein 3-alpha-L-fucosyltransferase: 100255469.
- Indole-3-acetaldehyde <=> Indole-3-acetate. Indole-3-acetaldehyde + NAD+ + H2O <=> Indole-3-acetate + NADH + H+ (R02678, EC 1.2.1.3). Catalysed by aldehyde dehydrogenase (NAD+): 100247106, 100248915, 100253650, 100259296, 100262043, 100262805, 100266331, 100267386; aldehyde dehydrogenase family 7 member A1: 100252622, 100261802.
- Indolepyruvate <=> Indole-3-acetate. Indolepyruvate + NADPH + H+ + Oxygen <=> Indole-3-acetate + NADP+ + H2O + CO2 (R10181, EC 1.14.13.168). Catalysed by indole-3-pyruvate monooxygenase: 100240804, 100245859, 100249017, 100251223, 100252539, 100252977, 100256048, 100260746, 100261685, 100262640.
- (Indol-3-yl)acetamide <=> Indole-3-acetate. (Indol-3-yl)acetamide + H2O <=> Indole-3-acetate + Ammonia (R03096, EC 3.5.1.4). Catalysed by amidase: 100240917, 100245248, 100250374, 100252118, 100260628, 100265841.
- Indolylmethylthiohydroximate <=> Indolylmethyl-desulfoglucosinolate. Indolylmethylthiohydroximate + UDP-glucose <=> Indolylmethyl-desulfoglucosinolate + UDP (R08164, EC 2.4.1.195). Catalysed by N-hydroxythioamide S-beta-glucosyltransferase: 100260341, 100260432.
- L-Tryptophan <=> Indolepyruvate. L-Tryptophan + Pyruvate <=> Indolepyruvate + L-Alanine (R10180, EC 2.6.1.99). Catalysed by L-tryptophan---pyruvate aminotransferase: 100245885, 100257504, 100262049.
- 3,4-Dihydroxy-L-phenylalanine <=> L-Tyrosine. Oxygen + 2 L-Tyrosine <=> 2 3,4-Dihydroxy-L-phenylalanine (R00031, EC 1.10.3.1). Catalysed by polyphenol oxidase: PPO, 100256583, 100257152, 100266870.
- 3,4-Dihydroxy-L-phenylalanine <=> Dopaquinone. Oxygen + 2 3,4-Dihydroxy-L-phenylalanine <=> 2 Dopaquinone + 2 H2O (R00045, EC 1.10.3.1). Catalysed by polyphenol oxidase: PPO, 100256583, 100257152, 100266870.
- 3-Hydroxyanthranilate <=> Cinnavalininate. 2 3-Hydroxyanthranilate + 4 Oxygen <=> Cinnavalininate + 2 Superoxide + 2 Hydrogen peroxide + 2 H+ (R02670, EC 1.11.1.6). Catalysed by catalase: GCAT, 100244516.
- Nicotinate D-ribonucleotide <=> Nicotinate. Nicotinate D-ribonucleotide + Diphosphate + ADP + Orthophosphate <=> Nicotinate + 5-Phospho-alpha-D-ribose 1-diphosphate + ATP + H2O + H+ (R01724, EC 6.3.4.21). Catalysed by nicotinate phosphoribosyltransferase: 100249147.
- Nicotinate <=> Nicotinamide. Nicotinamide + H2O <=> Nicotinate + Ammonia (R01268, EC 3.5.1.19). Catalysed by nicotinamidase: 100247829.
- Nicotinate D-ribonucleotide <=> Deamino-NAD+. Deamino-NAD+ + H2O <=> AMP + Nicotinate D-ribonucleotide (R03004, EC 3.6.1.22, 3.6.1.9). Catalysed by ectonucleotide pyrophosphatase/phosphodiesterase family member 1/3: 100255983; NAD+ diphosphatase: 100259453.
- Nicotinate D-ribonucleotide <=> Nicotinate D-ribonucleoside. Nicotinate D-ribonucleotide + H2O <=> Nicotinate D-ribonucleoside + Orthophosphate (R03346, EC 3.1.3.5, 3.1.3.-). Catalysed by 5'/3'-nucleotidase: 100242666, 100242981, 100245780; pyrimidine and pyridine-specific 5'-nucleotidase: 100257326.
- Nicotinate D-ribonucleoside <=> Nicotinate. Nicotinate D-ribonucleoside + H2O <=> Nicotinate + D-Ribose (R10046, EC 3.2.2.3). Catalysed by uridine nucleosidase: 100254160, 100266594.
- NAD+ <=> NADP+. ATP + NAD+ <=> ADP + NADP+ (R00104, EC 2.7.1.23). Catalysed by NAD+ kinase: 100243315, 100255638, 100266161.
- NAD+ <=> Nicotinamide. NAD+ + Histone N6-acetyl-L-lysine + H2O <=> Nicotinamide + Histone-L-lysine + O-Acetyl-ADP-ribose + H+ (R10633, EC 2.3.1.286). Catalysed by NAD-dependent protein deacetylase/lipoamidase sirtuin 4: 100242368; NAD-dependent protein deacetylase sirtuin 6: 100261752.
- NAD+ <=> Nicotinamide. NAD+ + Protein N6-acetyl-L-lysine + H2O <=> Nicotinamide + Protein lysine + O-Acetyl-ADP-ribose + H+ (R10634, EC 2.3.1.286). Catalysed by NAD-dependent protein deacetylase/lipoamidase sirtuin 4: 100242368; NAD-dependent protein deacetylase sirtuin 6: 100261752.
- dGDP <=> dGTP. dGTP + Pyruvate <=> dGDP + Phosphoenolpyruvate (R01858, EC 2.7.1.40). Catalysed by pyruvate kinase: 100244565, 100246052, 100246758, 100247244, 100255318, 100255934, 100256253, 100257566, 100261276, 100262029, 100265797, 100267318, 100853352.
- dGDP <=> dGMP. ATP + dGMP <=> ADP + dGDP (R02090, EC 2.7.4.8). Catalysed by guanylate kinase: 100241746, 100251166.
- dCDP <=> dCMP. ATP + dCMP <=> ADP + dCDP (R01665, EC 2.7.4.14). Catalysed by UMP-CMP kinase: 100241478, 100248550, 100250624.
- dCDP <=> dCMP. dCDP + H2O <=> dCMP + Orthophosphate (R01667, EC 3.6.1.12). Catalysed by dCTP diphosphatase: 100241572, 100247693, 100263025, 100266931.
- Links Enzyme N6-(lipoyl)lysine + 4-Methyl-2-oxopentanoate and [Dihydrolipoyllysine-residue (2-methylpropanoyl)transferase] S-(3-methylbutanoyl)dihydrolipoyllysine. 4-Methyl-2-oxopentanoate + Enzyme N6-(lipoyl)lysine <=> [Dihydrolipoyllysine-residue (2-methylpropanoyl)transferase] S-(3-methylbutanoyl)dihydrolipoyllysine + CO2 (R01702, EC 1.2.4.4). Catalysed by 2-oxoisovalerate dehydrogenase E1 component subunit alpha: 100245451, 100258429; 2-oxoisovalerate dehydrogenase E1 component subunit beta: 100248427.
- (22S)-22-Hydroxycampest-4-en-3-one <=> Campest-4-en-3-one. Campest-4-en-3-one + Oxygen + [Reduced NADPH---hemoprotein reductase] <=> (22S)-22-Hydroxycampest-4-en-3-one + [Oxidized NADPH---hemoprotein reductase] + H2O (R07452, EC 1.14.14.178). Catalysed by steroid 22S-hydroxylase: 100241065; steroid 22S-hydroxylase: 100245690, 100257922.
- 22alpha-Hydroxy-5alpha-campestan-3-one <=> 5alpha-Campestan-3-one. 5alpha-Campestan-3-one + Oxygen + [Reduced NADPH---hemoprotein reductase] <=> 22alpha-Hydroxy-5alpha-campestan-3-one + [Oxidized NADPH---hemoprotein reductase] + H2O (R07453, EC 1.14.14.178). Catalysed by steroid 22S-hydroxylase: 100241065; steroid 22S-hydroxylase: 100245690, 100257922.
- 5alpha-Campestan-3-one <=> Campest-4-en-3-one. Campest-4-en-3-one + NADPH + H+ <=> 5alpha-Campestan-3-one + NADP+ (R07429, EC 1.3.1.22). Catalysed by steroid 5-alpha-reductase: 100261294.
- 6-Deoxoteasterone <=> 6-Deoxocathasterone. 6-Deoxocathasterone + Oxygen <=> 6-Deoxoteasterone + H2O (R07448, EC 1.14.-.-). Catalysed by 3-epi-6-deoxocathasterone 23-monooxygenase: 100259060; 3-epi-6-deoxocathasterone 23-monooxygenase: 100259945.
- 3-Dehydro-6-deoxoteasterone <=> 6-Deoxoteasterone. 6-Deoxoteasterone + [Reduced NADPH---hemoprotein reductase] + Oxygen <=> 3-Dehydro-6-deoxoteasterone + [Oxidized NADPH---hemoprotein reductase] + 2 H2O (R12965, EC 1.14.19.79). Catalysed by 3beta,22alpha-dihydroxysteroid 3-dehydrogenase: 100258692.
- 1,4-beta-D-Mannan <=> D-Mannose. 1,4-beta-D-Mannan + (n-1) H2O <=> n D-Mannose (R01332, EC 3.2.1.78). Catalysed by mannan endo-1,4-beta-mannosidase: 100243039, 100245556, 100248160, 100255129, 100259912, 100260218, 100261910, 100265435, 100266088, 100267094, 104878119.
- GDP-mannose <=> GDP-L-gulose (R07672, EC 5.1.3.18). Catalysed by GDP-D-mannose 3', 5'-epimerase: 100233034, 100245900.
- GDP-L-gulose <=> GDP-L-galactose (R07673, EC 5.1.3.-). Catalysed by GDP-D-mannose 3', 5'-epimerase: 100233034, 100245900.
- Ascorbate <=> Dehydroascorbate. Oxygen + 2 Ascorbate <=> 2 Dehydroascorbate + 2 H2O (R00068, EC 1.10.3.3). Catalysed by L-ascorbate oxidase: 100251280, 100854827, 132253896.
- Ascorbate <=> Monodehydroascorbate. NAD+ + 2 Ascorbate <=> NADH + 2 Monodehydroascorbate + H+ (R00095, EC 1.6.5.4). Catalysed by monodehydroascorbate reductase (NADH): 100233035, 100253570, 100267896.
- Ascorbate <=> Dehydroascorbate. Ascorbate + Hydrogen peroxide <=> Dehydroascorbate + 2 H2O (R00644, EC 1.11.1.11). Catalysed by L-ascorbate peroxidase: 100233013, APX (100233048), 100246866, 100247405, 100254009, 104879121.
- Ascorbate <=> Dehydroascorbate. Dehydroascorbate + 2 Glutathione <=> Glutathione disulfide + Ascorbate (R01108, EC 1.8.5.1). Catalysed by glutathione dehydrogenase/transferase: DHAR (100233050), 100258402.
- Ascorbate <=> Monodehydroascorbate. 2 Ascorbate + Hydrogen peroxide <=> 2 Monodehydroascorbate + 2 H2O (R09540, EC 1.11.1.11). Catalysed by L-ascorbate peroxidase: 100233013, APX, 100246866, 100247405, 100254009, 104879121.
- Formate <=> CO2. Formate + NAD+ <=> H+ + CO2 + NADH (R00519, EC 1.17.1.9). Catalysed by formate dehydrogenase: 100261093.
- Oxalate <=> Oxalyl-CoA. ATP + Oxalate + CoA <=> AMP + Diphosphate + Oxalyl-CoA (R01558, EC 6.2.1.8). Catalysed by oxalate---CoA ligase: 100253117, 100256632.
- 4-Guanidinobutanamide <=> 4-Guanidinobutanoate. 4-Guanidinobutanamide + H2O <=> 4-Guanidinobutanoate + Ammonia (R03180, EC 3.5.1.4). Catalysed by amidase: 100240917, 100245248, 100250374, 100252118, 100260628, 100265841.
- Indole <=> L-Tryptophan. L-Serine + Indole <=> L-Tryptophan + H2O (R00674, EC 4.2.1.20). Catalysed by tryptophan synthase alpha chain: 100252844; tryptophan synthase beta chain: 100250414, 100264166; tryptophan synthase beta chain: 100261704.
- Pyridoxal phosphate <=> Pyridoxamine phosphate. Pyridoxamine phosphate + H2O + Oxygen <=> Pyridoxal phosphate + Ammonia + Hydrogen peroxide (R00277, EC 1.4.3.5). Catalysed by pyridoxamine 5'-phosphate oxidase: 100246846.
- Pyridoxamine phosphate <=> Pyridoxamine. ATP + Pyridoxamine <=> ADP + Pyridoxamine phosphate (R02493, EC 2.7.1.35). Catalysed by pyridoxine kinase: 100251978.
- Pyridoxamine phosphate <=> Pyridoxamine. Pyridoxamine + Orthophosphate <=> Pyridoxamine phosphate + H2O (R02494, EC 3.1.3.74). Catalysed by pyridoxal phosphate phosphatase PHOSPHO2: 100242977, 100247400, 100248102, 100259473.
- D-Gluconic acid <=> 6-Phospho-D-gluconate. ATP + D-Gluconic acid <=> ADP + 6-Phospho-D-gluconate (R01737, EC 2.7.1.12). Catalysed by gluconokinase: 100264923.
- O-Phospho-L-serine <=> L-Cysteine. O-Phospho-L-serine + Hydrogen sulfide <=> L-Cysteine + Orthophosphate (R07274, EC 2.5.1.47). Catalysed by cysteine synthase: 100233046, 100241908, 100247043, 100252170, 100260099, 100264196, 100854639, 100854804, 109121422.
- N-Formyl-4-amino-5-aminomethyl-2-methylpyrimidine <=> 4-Amino-5-aminomethyl-2-methylpyrimidine. N-Formyl-4-amino-5-aminomethyl-2-methylpyrimidine + H2O <=> 4-Amino-5-aminomethyl-2-methylpyrimidine + Formate (R11313, EC 3.5.1.-). Catalysed by formylaminopyrimidine deformylase / aminopyrimidine aminohydrolase: 100265331.
- 4-Amino-5-aminomethyl-2-methylpyrimidine <=> 4-Amino-5-hydroxymethyl-2-methylpyrimidine. 4-Amino-5-aminomethyl-2-methylpyrimidine + H2O <=> 4-Amino-5-hydroxymethyl-2-methylpyrimidine + Ammonia (R09993, EC 3.5.99.-). Catalysed by formylaminopyrimidine deformylase / aminopyrimidine aminohydrolase: 100265331; thiamine phosphate phosphatase / amino-HMP aminohydrolase: 100249779, 100266835.
- Androstenedione <=> 5alpha-Androstane-3,17-dione. 5alpha-Androstane-3,17-dione + NADP+ <=> Androstenedione + NADPH + H+ (R10242, EC 1.3.1.22). Catalysed by 3-oxo-5-alpha-steroid 4-dehydrogenase 3 / polyprenol reductase: 100243811, 100265912.
- Estrone <=> Estradiol-17beta. Estradiol-17beta + NAD+ <=> Estrone + NADH + H+ (R02352, EC 1.1.1.62). Catalysed by 17beta-estradiol 17-dehydrogenase / very-long-chain 3-oxoacyl-CoA reductase: 100244068, 100249238, 100257681, 100257722, 100259451.
- Estriol <=> 16alpha-Hydroxyestrone. Estriol + NAD+ <=> 16alpha-Hydroxyestrone + NADH + H+ (R04681, EC 1.1.1.62). Catalysed by 17beta-estradiol 17-dehydrogenase / very-long-chain 3-oxoacyl-CoA reductase: 100244068, 100249238, 100257681, 100257722, 100259451.
- Estriol <=> 16alpha-Hydroxyestrone. Estriol + NADP+ <=> 16alpha-Hydroxyestrone + NADPH + H+ (R04682, EC 1.1.1.62). Catalysed by 17beta-estradiol 17-dehydrogenase / very-long-chain 3-oxoacyl-CoA reductase: 100244068, 100249238, 100257681, 100257722, 100259451.
- Estrone <=> Estradiol-17beta. Estradiol-17beta + NADP+ <=> Estrone + NADPH + H+ (R02353, EC 1.1.1.62). Catalysed by 17beta-estradiol 17-dehydrogenase / very-long-chain 3-oxoacyl-CoA reductase: 100244068, 100249238, 100257681, 100257722, 100259451.
- Thymidine <=> dTMP. ATP + Thymidine <=> ADP + dTMP (R01567, EC 2.7.1.21). Catalysed by thymidine kinase: 100262452, 100852993.
- dTMP <=> dTDP. dTDP + H2O <=> dTMP + Orthophosphate (R02092, EC 3.6.1.5). Catalysed by apyrase: 100244785, 100256492; apyrase: 100267968.
- dTDP <=> dTTP. dTTP + H2O <=> dTDP + Orthophosphate (R02095, EC 3.6.1.5). Catalysed by apyrase: 100244785, 100256492; apyrase: 100267968.
- dTTP <=> dTMP. dTTP + H2O <=> dTMP + Diphosphate (R11323, EC 3.6.1.9). Catalysed by ectonucleotide pyrophosphatase/phosphodiesterase family member 1/3: 100255983.
- Thymidine <=> dTMP. dTMP + H2O <=> Thymidine + Orthophosphate (R01569, EC 3.1.3.5, 3.1.3.89). Catalysed by 5'/3'-nucleotidase: 100242666, 100242981, 100245780; 5'-deoxynucleotidase: 100260381, 100260974, 100267908, 104878955.
- 8-Amino-7-oxononanoate <=> 7,8-Diaminononanoate. Spermidine + 8-Amino-7-oxononanoate <=> N-(3-Aminopropyl)-4-aminobutanal + 7,8-Diaminononanoate (R13517, EC 2.6.1.127). Catalysed by bifunctional dethiobiotin synthetase / spermidine---8-amino-7-oxononanoate transaminase: 100259784.
- 7,8-Diaminononanoate <=> 8-Amino-7-(carboxyamino)nonanoate. 7,8-Diaminononanoate + CO2 <=> 8-Amino-7-(carboxyamino)nonanoate (R12933, EC 6.3.3.3). Catalysed by bifunctional dethiobiotin synthetase / spermidine---8-amino-7-oxononanoate transaminase: 100259784.
